Transport reactions in Saccharomyces cerevisiae (part 7 of 11)
Subsystem of Lu2019 - Genome scale metabolic model for Saccharomyces cerevisiae - yeastGEM8.5.0 (BioModels BIOMD0000001063), a genome-scale metabolic model of Saccharomyces cerevisiae. It holds 1441 reactions and 267 genes.
The model assigns no subsystems; reactions are grouped by the KEGG pathway of their KEGG reaction, so a group may be only a fragment of its pathway.

846. tetracosanoyl-CoA transport, cell envelope-cytoplasm (r_3614)
   tetracosanoyl-CoA [cell envelope] ⇌ tetracosanoyl-CoA [cytoplasm]

847. hexacosanoyl-CoA transport, lipid particle-cytoplasm (r_3600)
   hexacosanoyl-CoA [lipid particle] ⇌ hexacosanoyl-CoA [cytoplasm]

848. fatty acyl-CoA transport via ABC system (C26:0) (r_2228)
   ATP [cytoplasm] + H2O [cytoplasm] + hexacosanoyl-CoA [cytoplasm] → ADP [cytoplasm] + H+ [cytoplasm] + hexacosanoyl-CoA [peroxisome] + phosphate [cytoplasm]
   Genes: PXA2 and PXA1
   Evidence: PMID 17010456

849. hexacosanoyl-CoA transport (r_1833)
   hexacosanoyl-CoA [cytoplasm] ⇌ hexacosanoyl-CoA [endoplasmic reticulum]

850. hexacosanoyl-CoA transport, cytoplasm-ER membrane (r_3524)
   hexacosanoyl-CoA [cytoplasm] ⇌ hexacosanoyl-CoA [endoplasmic reticulum membrane]

851. hexacosanoyl-CoA transport, cell envelope-cytoplasm (r_3615)
   hexacosanoyl-CoA [cell envelope] ⇌ hexacosanoyl-CoA [cytoplasm]

852. ATP transport, cytoplasm-cell envelope (r_3601)
   ATP [cytoplasm] ⇌ ATP [cell envelope]

853. ADP transport, cytoplasm-cell envelope (r_3602)
   ADP [cytoplasm] ⇌ ADP [cell envelope]

854. H+ transport, cytoplasm-cell envelope (r_3603)
   H+ [cytoplasm] ⇌ H+ [cell envelope]

855. H2O transport, cytoplasm-cell envelope (r_3604)
   H2O [cytoplasm] ⇌ H2O [cell envelope]
   Genes: AQY2 or YLL053C or AQY1

856. phosphate transport, cytoplasm-cell envelope (r_3605)
   phosphate [cytoplasm] ⇌ phosphate [cell envelope]
   Genes: PHO87 or PHO90 or PHO84

857. icosanoyl-CoA transport, cell envelope-cytoplasm (r_3612)
   icosanoyl-CoA [cell envelope] ⇌ icosanoyl-CoA [cytoplasm]

858. fatty acyl-CoA transport via ABC system (C20:0) (r_2225)
   ATP [cytoplasm] + H2O [cytoplasm] + icosanoyl-CoA [cytoplasm] → ADP [cytoplasm] + H+ [cytoplasm] + phosphate [cytoplasm] + icosanoyl-CoA [peroxisome]
   Genes: PXA2 and PXA1
   Evidence: PMID 17010456

859. icosanoyl-CoA transport, cytoplasm-ER membrane (r_3521)
   icosanoyl-CoA [cytoplasm] ⇌ icosanoyl-CoA [endoplasmic reticulum membrane]

860. 1-phosphatidyl-1D-myo-inositol 4,5-bisphosphate (1-16:0, 2-16:1) transport, cell envelope-cytoplasm (r_3616)
   1-phosphatidyl-1D-myo-inositol 4,5-bisphosphate (1-16:0, 2-16:1) [cell envelope] ⇌ 1-phosphatidyl-1D-myo-inositol 4,5-bisphosphate (1-16:0, 2-16:1) [cytoplasm]

861. 1-phosphatidyl-1D-myo-inositol 4,5-bisphosphate (1-16:0, 2-16:1) transport, nucleus-cytoplasm (r_3632)
   1-phosphatidyl-1D-myo-inositol 4,5-bisphosphate (1-16:0, 2-16:1) [nucleus] ⇌ 1-phosphatidyl-1D-myo-inositol 4,5-bisphosphate (1-16:0, 2-16:1) [cytoplasm]

862. 1-phosphatidyl-1D-myo-inositol 4,5-bisphosphate (1-16:1, 2-16:1) transport, cell envelope-cytoplasm (r_3617)
   1-phosphatidyl-1D-myo-inositol 4,5-bisphosphate (1-16:1, 2-16:1) [cell envelope] ⇌ 1-phosphatidyl-1D-myo-inositol 4,5-bisphosphate (1-16:1, 2-16:1) [cytoplasm]

863. 1-phosphatidyl-1D-myo-inositol 4,5-bisphosphate (1-16:1, 2-16:1) transport, nucleus-cytoplasm (r_3633)
   1-phosphatidyl-1D-myo-inositol 4,5-bisphosphate (1-16:1, 2-16:1) [nucleus] ⇌ 1-phosphatidyl-1D-myo-inositol 4,5-bisphosphate (1-16:1, 2-16:1) [cytoplasm]

864. 1-phosphatidyl-1D-myo-inositol 4,5-bisphosphate (1-18:0, 2-16:1) transport, cell envelope-cytoplasm (r_3618)
   1-phosphatidyl-1D-myo-inositol 4,5-bisphosphate (1-18:0, 2-16:1) [cell envelope] ⇌ 1-phosphatidyl-1D-myo-inositol 4,5-bisphosphate (1-18:0, 2-16:1) [cytoplasm]

865. 1-phosphatidyl-1D-myo-inositol 4,5-bisphosphate (1-18:0, 2-16:1) transport, nucleus-cytoplasm (r_3634)
   1-phosphatidyl-1D-myo-inositol 4,5-bisphosphate (1-18:0, 2-16:1) [nucleus] ⇌ 1-phosphatidyl-1D-myo-inositol 4,5-bisphosphate (1-18:0, 2-16:1) [cytoplasm]

866. 1-phosphatidyl-1D-myo-inositol 4,5-bisphosphate (1-18:1, 2-16:1) transport, cell envelope-cytoplasm (r_3619)
   1-phosphatidyl-1D-myo-inositol 4,5-bisphosphate (1-18:1, 2-16:1) [cell envelope] ⇌ 1-phosphatidyl-1D-myo-inositol 4,5-bisphosphate (1-18:1, 2-16:1) [cytoplasm]

867. 1-phosphatidyl-1D-myo-inositol 4,5-bisphosphate (1-18:1, 2-16:1) transport, nucleus-cytoplasm (r_3635)
   1-phosphatidyl-1D-myo-inositol 4,5-bisphosphate (1-18:1, 2-16:1) [nucleus] ⇌ 1-phosphatidyl-1D-myo-inositol 4,5-bisphosphate (1-18:1, 2-16:1) [cytoplasm]

868. 1-phosphatidyl-1D-myo-inositol 4,5-bisphosphate (1-16:0, 2-18:1) transport, cell envelope-cytoplasm (r_3620)
   1-phosphatidyl-1D-myo-inositol 4,5-bisphosphate (1-16:0, 2-18:1) [cell envelope] ⇌ 1-phosphatidyl-1D-myo-inositol 4,5-bisphosphate (1-16:0, 2-18:1) [cytoplasm]

869. 1-phosphatidyl-1D-myo-inositol 4,5-bisphosphate (1-16:0, 2-18:1) transport, nucleus-cytoplasm (r_3636)
   1-phosphatidyl-1D-myo-inositol 4,5-bisphosphate (1-16:0, 2-18:1) [nucleus] ⇌ 1-phosphatidyl-1D-myo-inositol 4,5-bisphosphate (1-16:0, 2-18:1) [cytoplasm]

870. 1-phosphatidyl-1D-myo-inositol 4,5-bisphosphate (1-16:1, 2-18:1) transport, cell envelope-cytoplasm (r_3621)
   1-phosphatidyl-1D-myo-inositol 4,5-bisphosphate (1-16:1, 2-18:1) [cell envelope] ⇌ 1-phosphatidyl-1D-myo-inositol 4,5-bisphosphate (1-16:1, 2-18:1) [cytoplasm]

871. 1-phosphatidyl-1D-myo-inositol 4,5-bisphosphate (1-16:1, 2-18:1) transport, nucleus-cytoplasm (r_3637)
   1-phosphatidyl-1D-myo-inositol 4,5-bisphosphate (1-16:1, 2-18:1) [nucleus] ⇌ 1-phosphatidyl-1D-myo-inositol 4,5-bisphosphate (1-16:1, 2-18:1) [cytoplasm]

872. 1-phosphatidyl-1D-myo-inositol 4,5-bisphosphate (1-18:0, 2-18:1) transport, cell envelope-cytoplasm (r_3622)
   1-phosphatidyl-1D-myo-inositol 4,5-bisphosphate (1-18:0, 2-18:1) [cell envelope] ⇌ 1-phosphatidyl-1D-myo-inositol 4,5-bisphosphate (1-18:0, 2-18:1) [cytoplasm]

873. 1-phosphatidyl-1D-myo-inositol 4,5-bisphosphate (1-18:0, 2-18:1) transport, nucleus-cytoplasm (r_3638)
   1-phosphatidyl-1D-myo-inositol 4,5-bisphosphate (1-18:0, 2-18:1) [nucleus] ⇌ 1-phosphatidyl-1D-myo-inositol 4,5-bisphosphate (1-18:0, 2-18:1) [cytoplasm]

874. 1-phosphatidyl-1D-myo-inositol 4,5-bisphosphate (1-18:1, 2-18:1) transport, cell envelope-cytoplasm (r_3623)
   1-phosphatidyl-1D-myo-inositol 4,5-bisphosphate (1-18:1, 2-18:1) [cell envelope] ⇌ 1-phosphatidyl-1D-myo-inositol 4,5-bisphosphate (1-18:1, 2-18:1) [cytoplasm]

875. 1-phosphatidyl-1D-myo-inositol 4,5-bisphosphate (1-18:1, 2-18:1) transport, nucleus-cytoplasm (r_3639)
   1-phosphatidyl-1D-myo-inositol 4,5-bisphosphate (1-18:1, 2-18:1) [nucleus] ⇌ 1-phosphatidyl-1D-myo-inositol 4,5-bisphosphate (1-18:1, 2-18:1) [cytoplasm]

876. 1-phosphatidyl-1D-myo-inositol 4-phosphate (1-16:0, 2-16:1) transport, cell envelope-cytoplasm (r_3624)
   1-phosphatidyl-1D-myo-inositol 4-phosphate (1-16:0, 2-16:1) [cell envelope] ⇌ 1-phosphatidyl-1D-myo-inositol 4-phosphate (1-16:0, 2-16:1) [cytoplasm]

877. 1-phosphatidyl-1D-myo-inositol 4-phosphate (1-16:1, 2-16:1) transport, cell envelope-cytoplasm (r_3625)
   1-phosphatidyl-1D-myo-inositol 4-phosphate (1-16:1, 2-16:1) [cell envelope] ⇌ 1-phosphatidyl-1D-myo-inositol 4-phosphate (1-16:1, 2-16:1) [cytoplasm]

878. 1-phosphatidyl-1D-myo-inositol 4-phosphate (1-18:0, 2-16:1) transport, cell envelope-cytoplasm (r_3626)
   1-phosphatidyl-1D-myo-inositol 4-phosphate (1-18:0, 2-16:1) [cell envelope] ⇌ 1-phosphatidyl-1D-myo-inositol 4-phosphate (1-18:0, 2-16:1) [cytoplasm]

879. 1-phosphatidyl-1D-myo-inositol 4-phosphate (1-18:1, 2-16:1) transport, cell envelope-cytoplasm (r_3627)
   1-phosphatidyl-1D-myo-inositol 4-phosphate (1-18:1, 2-16:1) [cell envelope] ⇌ 1-phosphatidyl-1D-myo-inositol 4-phosphate (1-18:1, 2-16:1) [cytoplasm]

880. 1-phosphatidyl-1D-myo-inositol 4-phosphate (1-16:0, 2-18:1) transport, cell envelope-cytoplasm (r_3628)
   1-phosphatidyl-1D-myo-inositol 4-phosphate (1-16:0, 2-18:1) [cell envelope] ⇌ 1-phosphatidyl-1D-myo-inositol 4-phosphate (1-16:0, 2-18:1) [cytoplasm]

881. 1-phosphatidyl-1D-myo-inositol 4-phosphate (1-16:1, 2-18:1) transport, cell envelope-cytoplasm (r_3629)
   1-phosphatidyl-1D-myo-inositol 4-phosphate (1-16:1, 2-18:1) [cell envelope] ⇌ 1-phosphatidyl-1D-myo-inositol 4-phosphate (1-16:1, 2-18:1) [cytoplasm]

882. 1-phosphatidyl-1D-myo-inositol 4-phosphate (1-18:0, 2-18:1) transport, cell envelope-cytoplasm (r_3630)
   1-phosphatidyl-1D-myo-inositol 4-phosphate (1-18:0, 2-18:1) [cell envelope] ⇌ 1-phosphatidyl-1D-myo-inositol 4-phosphate (1-18:0, 2-18:1) [cytoplasm]

883. 1-phosphatidyl-1D-myo-inositol 4-phosphate (1-18:1, 2-18:1) transport, cell envelope-cytoplasm (r_3631)
   1-phosphatidyl-1D-myo-inositol 4-phosphate (1-18:1, 2-18:1) [cell envelope] ⇌ 1-phosphatidyl-1D-myo-inositol 4-phosphate (1-18:1, 2-18:1) [cytoplasm]

884. diglyceride (1-16:0, 2-16:1) transport, nucleus-cytoplasm (r_3640)
   diglyceride (1-16:0, 2-16:1) [nucleus] ⇌ diglyceride (1-16:0, 2-16:1) [cytoplasm]

885. diglyceride (1-16:0, 2-16:1) transport, cytoplasm-ER membrane (r_3554)
   diglyceride (1-16:0, 2-16:1) [cytoplasm] ⇌ diglyceride (1-16:0, 2-16:1) [endoplasmic reticulum membrane]

886. diglyceride (1-16:0, 2-16:1) [endoplasmic reticulum membrane] SLIME rxn (r_4088)
   diglyceride (1-16:0, 2-16:1) [endoplasmic reticulum membrane] → 0.568922 diglyceride backbone [endoplasmic reticulum membrane] + 0.256429 C16:0 chain [cytoplasm] + 0.254413 C16:1 chain [cytoplasm]
   Note: pseudo-reaction part of the SLIMEr formalism (PR #112); units in mg/gDWh

887. diglyceride transport (r_4058)
   diglyceride backbone [endoplasmic reticulum membrane] → diglyceride backbone [cytoplasm]
   Note: pseudo-reaction part of the SLIMEr formalism (PR #112); units in mg/gDWh

888. diglyceride (1-16:0, 2-16:1) transport, cytoplasm-lipid particle (r_3588)
   diglyceride (1-16:0, 2-16:1) [cytoplasm] ⇌ diglyceride (1-16:0, 2-16:1) [lipid particle]

889. diglyceride (1-16:0, 2-16:1) transport, mitochondrial membrane-cytoplasm (r_3672)
   diglyceride (1-16:0, 2-16:1) [mitochondrial membrane] ⇌ diglyceride (1-16:0, 2-16:1) [cytoplasm]

890. diglyceride (1-16:1, 2-16:1) transport, nucleus-cytoplasm (r_3641)
   diglyceride (1-16:1, 2-16:1) [nucleus] ⇌ diglyceride (1-16:1, 2-16:1) [cytoplasm]

891. diglyceride (1-16:1, 2-16:1) transport, cytoplasm-ER membrane (r_3555)
   diglyceride (1-16:1, 2-16:1) [cytoplasm] ⇌ diglyceride (1-16:1, 2-16:1) [endoplasmic reticulum membrane]

892. diglyceride (1-16:1, 2-16:1) [endoplasmic reticulum membrane] SLIME rxn (r_4090)
   diglyceride (1-16:1, 2-16:1) [endoplasmic reticulum membrane] → 0.56489 diglyceride backbone [endoplasmic reticulum membrane] + 0.508826 C16:1 chain [cytoplasm]
   Note: pseudo-reaction part of the SLIMEr formalism (PR #112); units in mg/gDWh

893. diglyceride (1-16:1, 2-16:1) transport, cytoplasm-lipid particle (r_3589)
   diglyceride (1-16:1, 2-16:1) [cytoplasm] ⇌ diglyceride (1-16:1, 2-16:1) [lipid particle]

894. diglyceride (1-16:1, 2-16:1) transport, mitochondrial membrane-cytoplasm (r_3673)
   diglyceride (1-16:1, 2-16:1) [mitochondrial membrane] ⇌ diglyceride (1-16:1, 2-16:1) [cytoplasm]

895. diglyceride (1-18:0, 2-16:1) transport, nucleus-cytoplasm (r_3642)
   diglyceride (1-18:0, 2-16:1) [nucleus] ⇌ diglyceride (1-18:0, 2-16:1) [cytoplasm]

896. diglyceride (1-18:0, 2-16:1) transport, cytoplasm-ER membrane (r_3556)
   diglyceride (1-18:0, 2-16:1) [cytoplasm] ⇌ diglyceride (1-18:0, 2-16:1) [endoplasmic reticulum membrane]

897. diglyceride (1-18:0, 2-16:1) [endoplasmic reticulum membrane] SLIME rxn (r_4092)
   diglyceride (1-18:0, 2-16:1) [endoplasmic reticulum membrane] → 0.59496 diglyceride backbone [endoplasmic reticulum membrane] + 0.254413 C16:1 chain [cytoplasm] + 0.284483 C18:0 chain [cytoplasm]
   Note: pseudo-reaction part of the SLIMEr formalism (PR #112); units in mg/gDWh

898. diglyceride (1-18:0, 2-16:1) transport, cytoplasm-lipid particle (r_3590)
   diglyceride (1-18:0, 2-16:1) [cytoplasm] ⇌ diglyceride (1-18:0, 2-16:1) [lipid particle]

899. diglyceride (1-18:0, 2-16:1) transport, mitochondrial membrane-cytoplasm (r_3674)
   diglyceride (1-18:0, 2-16:1) [mitochondrial membrane] ⇌ diglyceride (1-18:0, 2-16:1) [cytoplasm]

900. diglyceride (1-18:1, 2-16:1) transport, nucleus-cytoplasm (r_3643)
   diglyceride (1-18:1, 2-16:1) [nucleus] ⇌ diglyceride (1-18:1, 2-16:1) [cytoplasm]

901. diglyceride (1-18:1, 2-16:1) transport, cytoplasm-ER membrane (r_3557)
   diglyceride (1-18:1, 2-16:1) [cytoplasm] ⇌ diglyceride (1-18:1, 2-16:1) [endoplasmic reticulum membrane]

902. diglyceride (1-18:1, 2-16:1) [endoplasmic reticulum membrane] SLIME rxn (r_4094)
   diglyceride (1-18:1, 2-16:1) [endoplasmic reticulum membrane] → 0.592944 diglyceride backbone [endoplasmic reticulum membrane] + 0.254413 C16:1 chain [cytoplasm] + 0.282467 C18:1 chain [cytoplasm]
   Note: pseudo-reaction part of the SLIMEr formalism (PR #112); units in mg/gDWh

903. diglyceride (1-18:1, 2-16:1) transport, cytoplasm-lipid particle (r_3591)
   diglyceride (1-18:1, 2-16:1) [cytoplasm] ⇌ diglyceride (1-18:1, 2-16:1) [lipid particle]

904. diglyceride (1-18:1, 2-16:1) transport, mitochondrial membrane-cytoplasm (r_3675)
   diglyceride (1-18:1, 2-16:1) [mitochondrial membrane] ⇌ diglyceride (1-18:1, 2-16:1) [cytoplasm]

905. diglyceride (1-16:0, 2-18:1) transport, nucleus-cytoplasm (r_3644)
   diglyceride (1-16:0, 2-18:1) [nucleus] ⇌ diglyceride (1-16:0, 2-18:1) [cytoplasm]

906. diglyceride (1-16:0, 2-18:1) transport, cytoplasm-ER membrane (r_3558)
   diglyceride (1-16:0, 2-18:1) [cytoplasm] ⇌ diglyceride (1-16:0, 2-18:1) [endoplasmic reticulum membrane]

907. diglyceride (1-16:0, 2-18:1) [endoplasmic reticulum membrane] SLIME rxn (r_4089)
   diglyceride (1-16:0, 2-18:1) [endoplasmic reticulum membrane] → 0.59496 diglyceride backbone [endoplasmic reticulum membrane] + 0.256429 C16:0 chain [cytoplasm] + 0.282467 C18:1 chain [cytoplasm]
   Note: pseudo-reaction part of the SLIMEr formalism (PR #112); units in mg/gDWh

908. diglyceride (1-16:0, 2-18:1) transport, cytoplasm-lipid particle (r_3592)
   diglyceride (1-16:0, 2-18:1) [cytoplasm] ⇌ diglyceride (1-16:0, 2-18:1) [lipid particle]

909. diglyceride (1-16:0, 2-18:1) transport, mitochondrial membrane-cytoplasm (r_3676)
   diglyceride (1-16:0, 2-18:1) [mitochondrial membrane] ⇌ diglyceride (1-16:0, 2-18:1) [cytoplasm]

910. diglyceride (1-16:1, 2-18:1) transport, nucleus-cytoplasm (r_3645)
   diglyceride (1-16:1, 2-18:1) [nucleus] ⇌ diglyceride (1-16:1, 2-18:1) [cytoplasm]

911. diglyceride (1-16:1, 2-18:1) transport, cytoplasm-ER membrane (r_3559)
   diglyceride (1-16:1, 2-18:1) [cytoplasm] ⇌ diglyceride (1-16:1, 2-18:1) [endoplasmic reticulum membrane]

912. diglyceride (1-16:1, 2-18:1) [endoplasmic reticulum membrane] SLIME rxn (r_4091)
   diglyceride (1-16:1, 2-18:1) [endoplasmic reticulum membrane] → 0.592944 diglyceride backbone [endoplasmic reticulum membrane] + 0.254413 C16:1 chain [cytoplasm] + 0.282467 C18:1 chain [cytoplasm]
   Note: pseudo-reaction part of the SLIMEr formalism (PR #112); units in mg/gDWh

913. diglyceride (1-16:1, 2-18:1) transport, cytoplasm-lipid particle (r_3593)
   diglyceride (1-16:1, 2-18:1) [cytoplasm] ⇌ diglyceride (1-16:1, 2-18:1) [lipid particle]

914. diglyceride (1-16:1, 2-18:1) transport, mitochondrial membrane-cytoplasm (r_3677)
   diglyceride (1-16:1, 2-18:1) [mitochondrial membrane] ⇌ diglyceride (1-16:1, 2-18:1) [cytoplasm]

915. diglyceride (1-18:0, 2-18:1) transport, nucleus-cytoplasm (r_3646)
   diglyceride (1-18:0, 2-18:1) [nucleus] ⇌ diglyceride (1-18:0, 2-18:1) [cytoplasm]

916. diglyceride (1-18:0, 2-18:1) transport, cytoplasm-ER membrane (r_3560)
   diglyceride (1-18:0, 2-18:1) [cytoplasm] ⇌ diglyceride (1-18:0, 2-18:1) [endoplasmic reticulum membrane]

917. diglyceride (1-18:0, 2-18:1) [endoplasmic reticulum membrane] SLIME rxn (r_4093)
   diglyceride (1-18:0, 2-18:1) [endoplasmic reticulum membrane] → 0.623014 diglyceride backbone [endoplasmic reticulum membrane] + 0.284483 C18:0 chain [cytoplasm] + 0.282467 C18:1 chain [cytoplasm]
   Note: pseudo-reaction part of the SLIMEr formalism (PR #112); units in mg/gDWh

918. diglyceride (1-18:0, 2-18:1) transport, cytoplasm-lipid particle (r_3594)
   diglyceride (1-18:0, 2-18:1) [cytoplasm] ⇌ diglyceride (1-18:0, 2-18:1) [lipid particle]

919. diglyceride (1-18:1, 2-18:1) transport, nucleus-cytoplasm (r_3647)
   diglyceride (1-18:1, 2-18:1) [nucleus] ⇌ diglyceride (1-18:1, 2-18:1) [cytoplasm]

920. diglyceride (1-18:1, 2-18:1) transport, cytoplasm-ER membrane (r_3561)
   diglyceride (1-18:1, 2-18:1) [cytoplasm] ⇌ diglyceride (1-18:1, 2-18:1) [endoplasmic reticulum membrane]

921. diglyceride (1-18:1, 2-18:1) [endoplasmic reticulum membrane] SLIME rxn (r_4095)
   diglyceride (1-18:1, 2-18:1) [endoplasmic reticulum membrane] → 0.620998 diglyceride backbone [endoplasmic reticulum membrane] + 0.564934 C18:1 chain [cytoplasm]
   Note: pseudo-reaction part of the SLIMEr formalism (PR #112); units in mg/gDWh

922. diglyceride (1-18:1, 2-18:1) transport, cytoplasm-lipid particle (r_3595)
   diglyceride (1-18:1, 2-18:1) [cytoplasm] ⇌ diglyceride (1-18:1, 2-18:1) [lipid particle]

923. H2O transport, cytoplasm-vacuolar membrane (r_3648)
   H2O [cytoplasm] ⇌ H2O [vacuolar membrane]

924. phosphate transport, cytoplasm-vacuolar membrane (r_3649)
   phosphate [cytoplasm] ⇌ phosphate [vacuolar membrane]
   Genes: PHO91

925. H+ transport, cytoplasm-vacuolar membrane (r_3650)
   H+ [cytoplasm] ⇌ H+ [vacuolar membrane]

926. ATP transport, cytoplasm-vacuolar membrane (r_3651)
   ATP [cytoplasm] ⇌ ATP [vacuolar membrane]

927. ADP transport, cytoplasm-vacuolar membrane (r_3652)
   ADP [cytoplasm] ⇌ ADP [vacuolar membrane]

928. carbon dioxide transport, cytoplasm-vacuolar membrane (r_3653)
   CO2 [cytoplasm] ⇌ CO2 [vacuolar membrane]

929. 1-phosphatidyl-1D-myo-inositol 3,5-bisphosphate (1-16:0, 2-16:1) transport, vacuolar membrane-cytoplasm (r_3654)
   1-phosphatidyl-1D-myo-inositol 3,5-bisphosphate (1-16:0, 2-16:1) [vacuolar membrane] ⇌ 1-phosphatidyl-1D-myo-inositol 3,5-bisphosphate (1-16:0, 2-16:1) [cytoplasm]

930. 1-phosphatidyl-1D-myo-inositol 3,5-bisphosphate (1-16:1, 2-16:1) transport, vacuolar membrane-cytoplasm (r_3655)
   1-phosphatidyl-1D-myo-inositol 3,5-bisphosphate (1-16:1, 2-16:1) [vacuolar membrane] ⇌ 1-phosphatidyl-1D-myo-inositol 3,5-bisphosphate (1-16:1, 2-16:1) [cytoplasm]

931. 1-phosphatidyl-1D-myo-inositol 3,5-bisphosphate (1-18:0, 2-16:1) transport, vacuolar membrane-cytoplasm (r_3656)
   1-phosphatidyl-1D-myo-inositol 3,5-bisphosphate (1-18:0, 2-16:1) [vacuolar membrane] ⇌ 1-phosphatidyl-1D-myo-inositol 3,5-bisphosphate (1-18:0, 2-16:1) [cytoplasm]

932. 1-phosphatidyl-1D-myo-inositol 3,5-bisphosphate (1-18:1, 2-16:1) transport, vacuolar membrane-cytoplasm (r_3657)
   1-phosphatidyl-1D-myo-inositol 3,5-bisphosphate (1-18:1, 2-16:1) [vacuolar membrane] ⇌ 1-phosphatidyl-1D-myo-inositol 3,5-bisphosphate (1-18:1, 2-16:1) [cytoplasm]

933. 1-phosphatidyl-1D-myo-inositol 3,5-bisphosphate (1-16:0, 2-18:1) transport, vacuolar membrane-cytoplasm (r_3658)
   1-phosphatidyl-1D-myo-inositol 3,5-bisphosphate (1-16:0, 2-18:1) [vacuolar membrane] ⇌ 1-phosphatidyl-1D-myo-inositol 3,5-bisphosphate (1-16:0, 2-18:1) [cytoplasm]

934. 1-phosphatidyl-1D-myo-inositol 3,5-bisphosphate (1-16:1, 2-18:1) transport, vacuolar membrane-cytoplasm (r_3659)
   1-phosphatidyl-1D-myo-inositol 3,5-bisphosphate (1-16:1, 2-18:1) [vacuolar membrane] ⇌ 1-phosphatidyl-1D-myo-inositol 3,5-bisphosphate (1-16:1, 2-18:1) [cytoplasm]

935. 1-phosphatidyl-1D-myo-inositol 3,5-bisphosphate (1-18:0, 2-18:1) transport, vacuolar membrane-cytoplasm (r_3660)
   1-phosphatidyl-1D-myo-inositol 3,5-bisphosphate (1-18:0, 2-18:1) [vacuolar membrane] ⇌ 1-phosphatidyl-1D-myo-inositol 3,5-bisphosphate (1-18:0, 2-18:1) [cytoplasm]

936. 1-phosphatidyl-1D-myo-inositol 3,5-bisphosphate (1-18:1, 2-18:1) transport, vacuolar membrane-cytoplasm (r_3661)
   1-phosphatidyl-1D-myo-inositol 3,5-bisphosphate (1-18:1, 2-18:1) [vacuolar membrane] ⇌ 1-phosphatidyl-1D-myo-inositol 3,5-bisphosphate (1-18:1, 2-18:1) [cytoplasm]

937. H2O transport, cytoplasm-Golgi membrane (r_3662)
   H2O [cytoplasm] ⇌ H2O [Golgi membrane]

938. phosphate transport, cytoplasm-Golgi membrane (r_3663)
   phosphate [cytoplasm] ⇌ phosphate [Golgi membrane]

939. H+ transport, cytoplasm-Golgi membrane (r_3664)
   H+ [cytoplasm] ⇌ H+ [Golgi membrane]

940. carbon dioxide transport, cytoplasm-Golgi membrane (r_3665)
   CO2 [cytoplasm] ⇌ CO2 [Golgi membrane]

941. ATP transport, cytoplasm-Golgi membrane (r_3666)
   ATP [cytoplasm] ⇌ ATP [Golgi membrane]

942. ADP transport, cytoplasm-Golgi membrane (r_3667)
   ADP [cytoplasm] ⇌ ADP [Golgi membrane]

943. H2O transport, cytoplasm-mitochondrial membrane (r_3668)
   H2O [cytoplasm] ⇌ H2O [mitochondrial membrane]

944. carbon dioxide transport, cytoplasm-mitochondrial membrane (r_3669)
   CO2 [cytoplasm] ⇌ CO2 [mitochondrial membrane]

945. palmitoleoyl-CoA transport, cytoplasm-mitochondrial membrane (r_3670)
   palmitoleoyl-CoA(4-) [cytoplasm] ⇌ palmitoleoyl-CoA(4-) [mitochondrial membrane]

946. oleoyl-CoA transport, cytoplasm-mitochondrial membrane (r_3671)
   oleoyl-CoA [cytoplasm] ⇌ oleoyl-CoA [mitochondrial membrane]

947. coenzyme A transport, mitochondrial membrane-cytoplasm (r_3680)
   CoA [mitochondrial membrane] ⇌ CoA [cytoplasm]
   Genes: LEU5

948. TAG (1-16:0, 2-16:1, 3-16:0) transport, ER membrane-lipid particle (r_3685)
   triglyceride (1-16:0, 2-16:1, 3-16:0) [endoplasmic reticulum membrane] ⇌ triglyceride (1-16:0, 2-16:1, 3-16:0) [lipid particle]

949. TAG (1-16:0, 2-16:1, 3-16:1) transport, ER membrane-lipid particle (r_3686)
   triglyceride (1-16:0, 2-16:1, 3-16:1) [endoplasmic reticulum membrane] ⇌ triglyceride (1-16:0, 2-16:1, 3-16:1) [lipid particle]

950. TAG (1-16:0, 2-16:1, 3-18:0) transport, ER membrane-lipid particle (r_3687)
   triglyceride (1-16:0, 2-16:1, 3-18:0) [endoplasmic reticulum membrane] ⇌ triglyceride (1-16:0, 2-16:1, 3-18:0) [lipid particle]

951. TAG (1-16:0, 2-16:1, 3-18:1) transport, ER membrane-lipid particle (r_3688)
   triglyceride (1-16:0, 2-16:1, 3-18:1) [endoplasmic reticulum membrane] ⇌ triglyceride (1-16:0, 2-16:1, 3-18:1) [lipid particle]

952. TAG (1-16:1, 2-16:1, 3-16:0) transport, ER membrane-lipid particle (r_3689)
   triglyceride (1-16:1, 2-16:1, 3-16:0) [endoplasmic reticulum membrane] ⇌ triglyceride (1-16:1, 2-16:1, 3-16:0) [lipid particle]

953. TAG (1-16:1, 2-16:1, 3-16:1) transport, ER membrane-lipid particle (r_3690)
   triglyceride (1-16:1, 2-16:1, 3-16:1) [endoplasmic reticulum membrane] ⇌ triglyceride (1-16:1, 2-16:1, 3-16:1) [lipid particle]

954. TAG (1-16:1, 2-16:1, 3-18:0) transport, ER membrane-lipid particle (r_3691)
   triglyceride (1-16:1, 2-16:1, 3-18:0) [endoplasmic reticulum membrane] ⇌ triglyceride (1-16:1, 2-16:1, 3-18:0) [lipid particle]

955. TAG (1-16:1, 2-16:1, 3-18:1) transport, ER membrane-lipid particle (r_3692)
   triglyceride (1-16:1, 2-16:1, 3-18:1) [endoplasmic reticulum membrane] ⇌ triglyceride (1-16:1, 2-16:1, 3-18:1) [lipid particle]

956. TAG (1-18:0, 2-16:1, 3-16:0) transport, ER membrane-lipid particle (r_3693)
   triglyceride (1-18:0, 2-16:1, 3-16:0) [endoplasmic reticulum membrane] ⇌ triglyceride (1-18:0, 2-16:1, 3-16:0) [lipid particle]

957. TAG (1-18:0, 2-16:1, 3-16:1) transport, ER membrane-lipid particle (r_3694)
   triglyceride (1-18:0, 2-16:1, 3-16:1) [endoplasmic reticulum membrane] ⇌ triglyceride (1-18:0, 2-16:1, 3-16:1) [lipid particle]

958. TAG (1-18:0, 2-16:1, 3-18:0) transport, ER membrane-lipid particle (r_3695)
   triglyceride (1-18:0, 2-16:1, 3-18:0) [endoplasmic reticulum membrane] ⇌ triglyceride (1-18:0, 2-16:1, 3-18:0) [lipid particle]

959. TAG (1-18:0, 2-16:1, 3-18:1) transport, ER membrane-lipid particle (r_3696)
   triglyceride (1-18:0, 2-16:1, 3-18:1) [endoplasmic reticulum membrane] ⇌ triglyceride (1-18:0, 2-16:1, 3-18:1) [lipid particle]

960. TAG (1-18:1, 2-16:1, 3-16:0) transport, ER membrane-lipid particle (r_3697)
   triglyceride (1-18:1, 2-16:1, 3-16:0) [endoplasmic reticulum membrane] ⇌ triglyceride (1-18:1, 2-16:1, 3-16:0) [lipid particle]

961. TAG (1-18:1, 2-16:1, 3-16:1) transport, ER membrane-lipid particle (r_3698)
   triglyceride (1-18:1, 2-16:1, 3-16:1) [endoplasmic reticulum membrane] ⇌ triglyceride (1-18:1, 2-16:1, 3-16:1) [lipid particle]

962. TAG (1-18:1, 2-16:1, 3-18:0) transport, ER membrane-lipid particle (r_3699)
   triglyceride (1-18:1, 2-16:1, 3-18:0) [endoplasmic reticulum membrane] ⇌ triglyceride (1-18:1, 2-16:1, 3-18:0) [lipid particle]

963. TAG (1-18:1, 2-16:1, 3-18:1) transport, ER membrane-lipid particle (r_3700)
   triglyceride (1-18:1, 2-16:1, 3-18:1) [endoplasmic reticulum membrane] ⇌ triglyceride (1-18:1, 2-16:1, 3-18:1) [lipid particle]

964. TAG (1-16:0, 2-18:1, 3-16:0) transport, ER membrane-lipid particle (r_3701)
   triglyceride (1-16:0, 2-18:1, 3-16:0) [endoplasmic reticulum membrane] ⇌ triglyceride (1-16:0, 2-18:1, 3-16:0) [lipid particle]

965. TAG (1-16:0, 2-18:1, 3-16:1) transport, ER membrane-lipid particle (r_3702)
   triglyceride (1-16:0, 2-18:1, 3-16:1) [endoplasmic reticulum membrane] ⇌ triglyceride (1-16:0, 2-18:1, 3-16:1) [lipid particle]

966. TAG (1-16:0, 2-18:1, 3-18:0) transport, ER membrane-lipid particle (r_3703)
   triglyceride (1-16:0, 2-18:1, 3-18:0) [endoplasmic reticulum membrane] ⇌ triglyceride (1-16:0, 2-18:1, 3-18:0) [lipid particle]

967. TAG (1-16:0, 2-18:1, 3-18:1) transport, ER membrane-lipid particle (r_3704)
   triglyceride (1-16:0, 2-18:1, 3-18:1) [endoplasmic reticulum membrane] ⇌ triglyceride (1-16:0, 2-18:1, 3-18:1) [lipid particle]

968. TAG (1-16:1, 2-18:1, 3-16:0) transport, ER membrane-lipid particle (r_3705)
   triglyceride (1-16:1, 2-18:1, 3-16:0) [endoplasmic reticulum membrane] ⇌ triglyceride (1-16:1, 2-18:1, 3-16:0) [lipid particle]

969. TAG (1-16:1, 2-18:1, 3-16:1) transport, ER membrane-lipid particle (r_3706)
   triglyceride (1-16:1, 2-18:1, 3-16:1) [endoplasmic reticulum membrane] ⇌ triglyceride (1-16:1, 2-18:1, 3-16:1) [lipid particle]

970. TAG (1-16:1, 2-18:1, 3-18:0) transport, ER membrane-lipid particle (r_3707)
   triglyceride (1-16:1, 2-18:1, 3-18:0) [endoplasmic reticulum membrane] ⇌ triglyceride (1-16:1, 2-18:1, 3-18:0) [lipid particle]

971. TAG (1-16:1, 2-18:1, 3-18:1) transport, ER membrane-lipid particle (r_3708)
   triglyceride (1-16:1, 2-18:1, 3-18:1) [endoplasmic reticulum membrane] ⇌ triglyceride (1-16:1, 2-18:1, 3-18:1) [lipid particle]

972. TAG (1-18:0, 2-18:1, 3-16:0) transport, ER membrane-lipid particle (r_3709)
   triglyceride (1-18:0, 2-18:1, 3-16:0) [endoplasmic reticulum membrane] ⇌ triglyceride (1-18:0, 2-18:1, 3-16:0) [lipid particle]

973. TAG (1-18:0, 2-18:1, 3-16:1) transport, ER membrane-lipid particle (r_3710)
   triglyceride (1-18:0, 2-18:1, 3-16:1) [endoplasmic reticulum membrane] ⇌ triglyceride (1-18:0, 2-18:1, 3-16:1) [lipid particle]

974. TAG (1-18:0, 2-18:1, 3-18:0) transport, ER membrane-lipid particle (r_3711)
   triglyceride (1-18:0, 2-18:1, 3-18:0) [endoplasmic reticulum membrane] ⇌ triglyceride (1-18:0, 2-18:1, 3-18:0) [lipid particle]

975. TAG (1-18:0, 2-18:1, 3-18:1) transport, ER membrane-lipid particle (r_3712)
   triglyceride (1-18:0, 2-18:1, 3-18:1) [endoplasmic reticulum membrane] ⇌ triglyceride (1-18:0, 2-18:1, 3-18:1) [lipid particle]

976. TAG (1-18:1, 2-18:1, 3-16:0) transport, ER membrane-lipid particle (r_3713)
   triglyceride (1-18:1, 2-18:1, 3-16:0) [endoplasmic reticulum membrane] ⇌ triglyceride (1-18:1, 2-18:1, 3-16:0) [lipid particle]

977. TAG (1-18:1, 2-18:1, 3-16:1) transport, ER membrane-lipid particle (r_3714)
   triglyceride (1-18:1, 2-18:1, 3-16:1) [endoplasmic reticulum membrane] ⇌ triglyceride (1-18:1, 2-18:1, 3-16:1) [lipid particle]

978. TAG (1-18:1, 2-18:1, 3-18:0) transport, ER membrane-lipid particle (r_3715)
   triglyceride (1-18:1, 2-18:1, 3-18:0) [endoplasmic reticulum membrane] ⇌ triglyceride (1-18:1, 2-18:1, 3-18:0) [lipid particle]

979. TAG (1-18:1, 2-18:1, 3-18:1) transport, ER membrane-lipid particle (r_3716)
   triglyceride (1-18:1, 2-18:1, 3-18:1) [endoplasmic reticulum membrane] ⇌ triglyceride (1-18:1, 2-18:1, 3-18:1) [lipid particle]

980. ergosteryl palmitoleate transport, ER membrane-lipid particle (r_3721)
   ergosteryl palmitoleate [endoplasmic reticulum membrane] ⇌ ergosteryl palmitoleate [lipid particle]

981. ergosteryl oleate transport, ER membrane-lipid particle (r_3722)
   ergosteryl oleate [endoplasmic reticulum membrane] ⇌ ergosteryl oleate [lipid particle]

982. episteryl palmitoleate transport, ER membrane-lipid particle (r_3723)
   episteryl palmitoleate [endoplasmic reticulum membrane] ⇌ episteryl palmitoleate [lipid particle]

983. episteryl oleate transport, ER membrane-lipid particle (r_3724)
   episteryl oleate [endoplasmic reticulum membrane] ⇌ episteryl oleate [lipid particle]

984. fecosteryl palmitoleate transport, ER membrane-lipid particle (r_3725)
   fecosteryl palmitoleate [endoplasmic reticulum membrane] ⇌ fecosteryl palmitoleate [lipid particle]

985. fecosteryl oleate transport, ER membrane-lipid particle (r_3726)
   fecosteryl oleate [endoplasmic reticulum membrane] ⇌ fecosteryl oleate [lipid particle]

986. lanosteryl palmitoleate transport, ER membrane-lipid particle (r_3727)
   lanosteryl palmitoleate [endoplasmic reticulum membrane] ⇌ lanosteryl palmitoleate [lipid particle]

987. lanosteryl oleate transport, ER membrane-lipid particle (r_3728)
   lanosteryl oleate [endoplasmic reticulum membrane] ⇌ lanosteryl oleate [lipid particle]

988. zymosteryl palmitoleate transport, ER membrane-lipid particle (r_3729)
   zymosteryl palmitoleate [endoplasmic reticulum membrane] ⇌ zymosteryl palmitoleate [lipid particle]